Porphyrin metabolism - Pseudomonas putida H8234
KEGG pathway pput00860
Organism: Pseudomonas putida H8234 (Prokaryotes > Bacteria > other Gammaproteobacteria > Pseudomonas)
Derived from the reference map by orthology, which does not show that the pathway is active here.
Class: Metabolism > Metabolism of cofactors and vitamins

Heme biosynthesis, plants and bacteria, glutamate => heme (module M00121, complete in this genome)
(1) L-Glutamate => L-Glutamyl-tRNA(Glu). tRNA(Glu) + L-Glutamate + ATP <=> L-Glutamyl-tRNA(Glu) + Diphosphate + AMP (R05578, EC 6.1.1.17). Catalysed by glutamyl-tRNA synthetase: L483_07180.
(2) L-Glutamyl-tRNA(Glu) => (S)-4-Amino-5-oxopentanoate. L-Glutamyl-tRNA(Glu) + NADPH + H+ <=> (S)-4-Amino-5-oxopentanoate + tRNA(Glu) + NADP+ (R04109, EC 1.2.1.70). Catalysed by glutamyl-tRNA reductase: L483_03715.
(3) (S)-4-Amino-5-oxopentanoate => 5-Aminolevulinate. 5-Aminolevulinate <=> (S)-4-Amino-5-oxopentanoate (R02272, EC 5.4.3.8). Catalysed by glutamate-1-semialdehyde 2,1-aminomutase: L483_29065.
(4) 5-Aminolevulinate => Porphobilinogen. 2 5-Aminolevulinate <=> Porphobilinogen + 2 H2O (R00036, EC 4.2.1.24). Catalysed by porphobilinogen synthase: L483_12750.
(5) Porphobilinogen => Hydroxymethylbilane. 4 Porphobilinogen + H2O <=> Hydroxymethylbilane + 4 Ammonia (R00084, EC 2.5.1.61). Catalysed by hydroxymethylbilane synthase: L483_00625.
(6) Hydroxymethylbilane => Uroporphyrinogen III. Hydroxymethylbilane <=> Uroporphyrinogen III + H2O (R03165, EC 4.2.1.75). Catalysed by uroporphyrinogen-III synthase: L483_00630.
(7) Uroporphyrinogen III => Coproporphyrinogen III. Uroporphyrinogen III <=> Coproporphyrinogen III + 4 CO2 (R03197, EC 4.1.1.37). Catalysed by uroporphyrinogen decarboxylase: hemE (L483_30515).
(8) Coproporphyrinogen III => Protoporphyrinogen IX. Coproporphyrinogen III + Oxygen <=> Protoporphyrinogen IX + 2 CO2 + 2 H2O (R03220, EC 1.3.3.3). Catalysed by coproporphyrinogen III oxidase: L483_00010. Alternatively: Coproporphyrinogen III + 2 S-Adenosyl-L-methionine <=> Protoporphyrinogen IX + 2 CO2 + 2 L-Methionine + 2 5'-Deoxyadenosine (R06895, EC 1.3.98.3). Catalysed by oxygen-independent coproporphyrinogen III oxidase: L483_23645.
(9) Protoporphyrinogen IX => Protoporphyrin. Protoporphyrinogen IX + 3 Acceptor <=> Protoporphyrin + 3 Reduced acceptor (R12605, EC 1.3.99.-). Catalysed by protoporphyrinogen IX oxidase: L483_02190.
(10) Protoporphyrin => Heme. Protoporphyrin + Fe2+ <=> Heme + 2 H+ (R00310, EC 4.98.1.1). Catalysed by protoporphyrin/coproporphyrin ferrochelatase: L483_03775.

Cobalamin biosynthesis, cobyrinate a,c-diamide => cobalamin (module M00122, complete in this genome)
(1) Cob(II)yrinate a,c diamide => Adenosyl cobyrinate a,c diamide. 2 ATP + 2 Cob(II)yrinate a,c diamide + [Reduced NADPH---hemoprotein reductase] <=> 2 Triphosphate + 2 Adenosyl cobyrinate a,c diamide + [Oxidized NADPH---hemoprotein reductase] (R12184, EC 2.5.1.17). Catalysed by cob(I)alamin adenosyltransferase: L483_26910; cob(I)alamin adenosyltransferase: L483_05915.
(2) Adenosyl cobyrinate a,c diamide => Adenosyl cobyrinate hexaamide. Adenosyl cobyrinate a,c diamide + 4 L-Glutamine + 4 ATP + 4 H2O <=> Adenosyl cobyrinate hexaamide + 4 L-Glutamate + 4 Orthophosphate + 4 ADP (R05225, EC 6.3.5.10). Catalysed by adenosylcobyric acid synthase: L483_05940.
(3) Adenosyl cobyrinate hexaamide => Adenosyl cobinamide. ATP + Adenosyl cobyrinate hexaamide + (R)-1-Aminopropan-2-ol <=> ADP + Orthophosphate + Adenosyl cobinamide (R07302, EC 6.3.1.10). Catalysed by cobalamin biosynthesis protein CobC: L483_05935; adenosylcobinamide-phosphate synthase: L483_05930.
(4) Adenosyl cobinamide => Adenosyl cobinamide phosphate. Adenosyl cobinamide + ATP <=> Adenosyl cobinamide phosphate + ADP (R05221, EC 2.7.1.156). Catalysed by adenosylcobinamide kinase / adenosylcobinamide-phosphate guanylyltransferase: L483_05945. Alternatively: Adenosyl cobinamide + GTP <=> Adenosyl cobinamide phosphate + GDP (R06558, EC 2.7.1.156). Catalysed by adenosylcobinamide kinase / adenosylcobinamide-phosphate guanylyltransferase: L483_05945.
* Alternative to steps 3-4: Adenosyl cobyrinate hexaamide => Adenosyl cobinamide phosphate. Adenosyl cobyrinate hexaamide + D-1-Aminopropan-2-ol O-phosphate + ATP <=> Adenosyl cobinamide phosphate + ADP + Orthophosphate (R06529, EC 6.3.1.10). Catalysed by cobalamin biosynthesis protein CobC: L483_05935; adenosylcobinamide-phosphate synthase: L483_05930.
(5) Adenosyl cobinamide phosphate => Adenosine-GDP-cobinamide. Adenosyl cobinamide phosphate + GTP <=> Adenosine-GDP-cobinamide + Diphosphate (R05222, EC 2.7.7.62). Catalysed by adenosylcobinamide kinase / adenosylcobinamide-phosphate guanylyltransferase: L483_05945.
(6) New starting compound: Dimethylbenzimidazole => N1-(5-Phospho-alpha-D-ribosyl)-5,6-dimethylbenzimidazole. Nicotinate D-ribonucleotide + Dimethylbenzimidazole <=> Nicotinate + N1-(5-Phospho-alpha-D-ribosyl)-5,6-dimethylbenzimidazole + H+ (R04148, EC 2.4.2.21). Catalysed by nicotinate-nucleotide--dimethylbenzimidazole phosphoribosyltransferase: L483_05950.
(7) N1-(5-Phospho-alpha-D-ribosyl)-5,6-dimethylbenzimidazole => alpha-Ribazole. N1-(5-Phospho-alpha-D-ribosyl)-5,6-dimethylbenzimidazole + H2O <=> alpha-Ribazole + Orthophosphate (R04594, EC 3.1.3.73). Catalysed by alpha-ribazole phosphatase: L483_05955.
(8) Adenosine-GDP-cobinamide + alpha-Ribazole => Cobamide coenzyme. Cobamide coenzyme + GMP <=> Adenosine-GDP-cobinamide + alpha-Ribazole (R05223, EC 2.7.8.26). Catalysed by adenosylcobinamide-GDP ribazoletransferase: L483_05960.

Siroheme biosynthesis, glutamyl-tRNA => siroheme (module M00846, complete in this genome)
(1) L-Glutamyl-tRNA(Glu) => (S)-4-Amino-5-oxopentanoate. Reaction R04109 (L483_03715), as in step 2 of module M00121.
(2) (S)-4-Amino-5-oxopentanoate => 5-Aminolevulinate. Reaction R02272 (L483_29065), as in step 3 of module M00121.
(3) 5-Aminolevulinate => Porphobilinogen. Reaction R00036 (L483_12750), as in step 4 of module M00121.
(4) Porphobilinogen => Hydroxymethylbilane. Reaction R00084 (L483_00625), as in step 5 of module M00121.
(5) Hydroxymethylbilane => Uroporphyrinogen III. Reaction R03165 (L483_00630), as in step 6 of module M00121.
(6) Uroporphyrinogen III => Precorrin 2. 2 S-Adenosyl-L-methionine + Uroporphyrinogen III <=> 2 S-Adenosyl-L-homocysteine + Precorrin 2 (R03194, EC 2.1.1.107). Catalysed by uroporphyrin-III C-methyltransferase / precorrin-2 dehydrogenase / sirohydrochlorin ferrochelatase: L483_22405; uroporphyrin-III C-methyltransferase: L483_00635.
(7) Precorrin 2 => Sirohydrochlorin. Precorrin 2 + NAD+ <=> Sirohydrochlorin + NADH + H+ (R03947, EC 1.3.1.76). Catalysed by uroporphyrin-III C-methyltransferase / precorrin-2 dehydrogenase / sirohydrochlorin ferrochelatase: L483_22405.
(8) Sirohydrochlorin => Siroheme. Siroheme + 2 H+ <=> Fe2+ + Sirohydrochlorin (R02864, EC 4.99.1.4). Catalysed by uroporphyrin-III C-methyltransferase / precorrin-2 dehydrogenase / sirohydrochlorin ferrochelatase: L483_22405.

Cobalamin biosynthesis, anaerobic, uroporphyrinogen III => sirohydrochlorin => cobyrinate a,c-diamide (module M00924, partly present)
(1) Uroporphyrinogen III => Precorrin 2. Reaction R03194 (L483_22405, L483_00635), as in step 6 of module M00846.
(2) Precorrin 2 => Sirohydrochlorin. Reaction R03947 (L483_22405), as in step 7 of module M00846.
(3) Sirohydrochlorin => Cobalt-sirohydrochlorin. Reaction R05807. No gene is listed for this step.
(4) Cobalt-sirohydrochlorin => Cobalt-factor III. Cobalt-sirohydrochlorin + S-Adenosyl-L-methionine <=> Cobalt-factor III + S-Adenosyl-L-homocysteine (R05808, EC 2.1.1.151). Catalysed by precorrin-2/cobalt-factor-2 C20-methyltransferase: L483_29285.
(5) Cobalt-factor III => Cobalt-precorrin 4. S-Adenosyl-L-methionine + Cobalt-factor III + Reduced acceptor <=> S-Adenosyl-L-homocysteine + Cobalt-precorrin 4 + Acceptor (R11580, EC 2.1.1.272). Catalysed by cobalt-precorrin 5A hydrolase / cobalt-factor III methyltransferase / precorrin-3B C17-methyltransferase: L483_29280.
(6) Cobalt-precorrin 4 => Cobalt-precorrin 5A. Cobalt-precorrin 4 + S-Adenosyl-L-methionine <=> Cobalt-precorrin 5A + S-Adenosyl-L-homocysteine (R05810, EC 2.1.1.271). Catalysed by precorrin-4/cobalt-precorrin-4 C11-methyltransferase: L483_13605.
(7) Cobalt-precorrin 5A => Cobalt-precorrin 5B. Cobalt-precorrin 5A + H2O <=> Cobalt-precorrin 5B + Acetaldehyde (R07772, EC 3.7.1.12). Catalysed by cobalt-precorrin 5A hydrolase: L483_13610; cobalt-precorrin 5A hydrolase / cobalt-factor III methyltransferase / precorrin-3B C17-methyltransferase: L483_29280.
(8) Cobalt-precorrin 5B => Cobalt-precorrin 6. Cobalt-precorrin 5B + S-Adenosyl-L-methionine <=> Cobalt-precorrin 6 + S-Adenosyl-L-homocysteine (R07773, EC 2.1.1.195). Catalysed by cobalt-precorrin-5B (C1)-methyltransferase: L483_29305.
(9) Cobalt-precorrin 6 => Cobalt-dihydro-precorrin 6. Cobalt-precorrin 6 + NADH + H+ <=> Cobalt-dihydro-precorrin 6 + NAD+ (R05812, EC 1.3.1.106). Catalysed by precorrin-6A/cobalt-precorrin-6A reductase: L483_29310.
(10) Cobalt-dihydro-precorrin 6 => Cobalt-precorrin 7. Cobalt-dihydro-precorrin 6 + S-Adenosyl-L-methionine <=> Cobalt-precorrin 7 + S-Adenosyl-L-homocysteine + CO2 (R07774, EC 2.1.1.196). Catalysed by precorrin-6B C5,15-methyltransferase / cobalt-precorrin-6B C5,C15-methyltransferase: L483_29300.
(11) Cobalt-precorrin 7 => Cobalt-precorrin 8. Cobalt-precorrin 7 + S-Adenosyl-L-methionine <=> Cobalt-precorrin 8 + S-Adenosyl-L-homocysteine (R07775, EC 2.1.1.289). Catalysed by precorrin-6B C5,15-methyltransferase / cobalt-precorrin-6B C5,C15-methyltransferase: L483_29300.
(12) Cobalt-precorrin 8 <=> Cobyrinate (R05814, EC 5.4.99.60). Catalysed by precorrin-8X/cobalt-precorrin-8 methylmutase: cobH (L483_29290).
(13) Cobyrinate => Cob(II)yrinate a,c diamide. Cobyrinate + 2 L-Glutamine + 2 ATP + 2 H2O <=> Cob(II)yrinate a,c diamide + 2 L-Glutamate + 2 ADP + 2 Orthophosphate (R05815, EC 6.3.5.11). Catalysed by cobyrinic acid a,c-diamide synthase: L483_05920.

Cobalamin biosynthesis, aerobic, uroporphyrinogen III => precorrin 2 => cobyrinate a,c-diamide (module M00925, partly present)
(1) Uroporphyrinogen III => Precorrin 2. Reaction R03194 (L483_22405, L483_00635), as in step 6 of module M00846.
(2) Precorrin 2 => Precorrin 3A. S-Adenosyl-L-methionine + Precorrin 2 <=> S-Adenosyl-L-homocysteine + Precorrin 3A + H+ (R03948, EC 2.1.1.130). Catalysed by precorrin-2/cobalt-factor-2 C20-methyltransferase: L483_29285.
(3) Precorrin 3A => Precorrin 3B. Precorrin 3A + Oxygen + NADH + H+ <=> Precorrin 3B + NAD+ + H2O (R05217, EC 1.14.13.83). Catalysed by precorrin-3B synthase: L483_29295.
(4) Precorrin 3B => Precorrin 4. S-Adenosyl-L-methionine + Precorrin 3B <=> S-Adenosyl-L-homocysteine + Precorrin 4 (R05180, EC 2.1.1.131). Catalysed by cobalt-precorrin 5A hydrolase / cobalt-factor III methyltransferase / precorrin-3B C17-methyltransferase: L483_29280.
(5) Precorrin 4 => Precorrin 5. S-Adenosyl-L-methionine + Precorrin 4 <=> S-Adenosyl-L-homocysteine + Precorrin 5 (R05181, EC 2.1.1.133). Catalysed by precorrin-4/cobalt-precorrin-4 C11-methyltransferase: L483_13605.
(6) Precorrin 5 => Precorrin 6X. Precorrin 6X + Acetate + S-Adenosyl-L-homocysteine <=> Precorrin 5 + S-Adenosyl-L-methionine + H2O (R05219, EC 2.1.1.152). Catalysed by precorrin-6A synthase: L483_19690.
(7) Precorrin 6X => Precorrin 6Y. Precorrin 6Y + NADP+ <=> Precorrin 6X + NADPH + H+ (R05150, EC 1.3.1.54). Catalysed by precorrin-6A/cobalt-precorrin-6A reductase: L483_29310.
(8) Precorrin 6Y => Precorrin 8X. 2 S-Adenosyl-L-methionine + Precorrin 6Y <=> 2 S-Adenosyl-L-homocysteine + Precorrin 8X + CO2 (R05149, EC 2.1.1.132). Catalysed by precorrin-6B C5,15-methyltransferase / cobalt-precorrin-6B C5,C15-methyltransferase: L483_29300.
(9) Precorrin 8X <=> Hydrogenobyrinate (R05177, EC 5.4.99.61). Catalysed by precorrin-8X/cobalt-precorrin-8 methylmutase: cobH.
(10) Hydrogenobyrinate => Hydrogenobyrinate a,c diamide. Hydrogenobyrinate + 2 L-Glutamine + 2 ATP + 2 H2O <=> Hydrogenobyrinate a,c diamide + 2 Orthophosphate + 2 L-Glutamate + 2 ADP (R05224, EC 6.3.5.9). Catalysed by cobyrinic acid a,c-diamide synthase: L483_05920.
(11) Hydrogenobyrinate a,c diamide => Cob(II)yrinate a,c diamide. Hydrogenobyrinate a,c diamide + Cobalt ion + ATP + H2O <=> Cob(II)yrinate a,c diamide + Orthophosphate + ADP + H+ (R05227, EC 6.6.1.2). Catalysed by cobaltochelatase CobN: L483_18395; cobaltochelatase CobS: L483_15285.

Further reactions
* Coproporphyrin III => Fe-coproporphyrin III. Fe-coproporphyrin III + 2 H+ <=> Coproporphyrin III + Fe2+ (R11329, EC 4.99.1.9). Catalysed by protoporphyrin/coproporphyrin ferrochelatase: L483_03775.
* Cob(I)yrinate a,c diamide => Adenosyl cobyrinate a,c diamide. Cob(I)yrinate a,c diamide + ATP <=> Adenosyl cobyrinate a,c diamide + Triphosphate (R05220, EC 2.5.1.17). Catalysed by cob(I)alamin adenosyltransferase: L483_26910; cob(I)alamin adenosyltransferase: L483_05915.
* Uroporphyrinogen I => Coproporphyrinogen I. Uroporphyrinogen I <=> Coproporphyrinogen I + 4 CO2 (R04972, EC 4.1.1.37). Catalysed by uroporphyrinogen decarboxylase: hemE.
* Protoporphyrin => Magnesium protoporphyrin. ATP + Protoporphyrin + Magnesium cation + H2O <=> ADP + Orthophosphate + Magnesium protoporphyrin + 2 H+ (R03877, EC 6.6.1.1). Catalysed by magnesium chelatase subunit I: L483_18390.
* Fe2+ => Fe3+. Oxygen + 4 Fe2+ + 4 H+ <=> 4 Fe3+ + 2 H2O (R00078, EC 1.16.3.1). Catalysed by bacterioferritin: L483_02480, L483_26055, L483_29430.
* Heme => Heme O. Heme + H2O + trans,trans-Farnesyl diphosphate <=> Heme O + Diphosphate (R07411, EC 2.5.1.141). Catalysed by heme o synthase: L483_00190, L483_04115.
* Heme O => Heme A. Heme O + H2O + 2 Acceptor <=> Heme A + 2 Reduced acceptor (R07412, EC 1.17.99.9). Catalysed by heme a synthase: L483_00185.
* Heme => Biliverdin-IX-delta + Fe2+. Heme + 3 Reduced acceptor + 3 Oxygen <=> Biliverdin-IX-delta + CO + Fe2+ + 3 Acceptor + 3 H2O (R11816, EC 1.14.99.58). Catalysed by heme oxygenase (biliverdin-IX-beta and delta-forming): L483_04875, L483_10345; heme oxygenase (biliverdin-IX-beta and delta-forming): L483_26865.
* Heme => Biliverdin-IX-beta + Fe2+. Heme + 3 Reduced acceptor + 3 Oxygen <=> Biliverdin-IX-beta + CO + Fe2+ + 3 Acceptor + 3 H2O (R11817, EC 1.14.99.58). Catalysed by heme oxygenase (biliverdin-IX-beta and delta-forming): L483_04875, L483_10345; heme oxygenase (biliverdin-IX-beta and delta-forming): L483_26865.
* Cob(I)alamin => Cobamide coenzyme. ATP + Cob(I)alamin <=> Triphosphate + Cobamide coenzyme (R01492, EC 2.5.1.17). Catalysed by cob(I)alamin adenosyltransferase: L483_26910; cob(I)alamin adenosyltransferase: L483_05915.
* Cobinamide => Adenosyl cobinamide. ATP + Cobinamide <=> Triphosphate + Adenosyl cobinamide (R07268, EC 2.5.1.17). Catalysed by cob(I)alamin adenosyltransferase: L483_26910; cob(I)alamin adenosyltransferase: L483_05915.

Modules complete in this genome
* Heme biosynthesis, plants and bacteria, glutamate => heme (M00121)
* Cobalamin biosynthesis, cobyrinate a,c-diamide => cobalamin (M00122)
* Siroheme biosynthesis, glutamyl-tRNA => siroheme (M00846)
